Peptidoglycan biosynthesis in Staphylococcus intermedius
Subsystem of 1285.5 (emmamglass/ProbioticsAndWomensHealth), a genome-scale metabolic model of Staphylococcus intermedius. It holds 7 reactions and 10 genes.
The model file names no subsystems; reactions are grouped by the subsystem or pathway that their identifiers have in BiGG, VMH, KEGG or MetaCyc, so a group may be only a fragment of its pathway.
Gene identifiers with a prefix, such as sdp:NCTC12225_02039, appear to be sequence matches in KEGG and can belong to other species.

1. Udp-N-Acetylmuramoyl-L-Alanyl-D-Glutamate:L-Lysine Gamma-Ligase (Adp-Forming), EC 6.3.2.7
   L-Lysine + UDP-N-acetylmuramoyl-L-alanyl-D-glutamate + ATP → UDP-N-acetylmuramoyl-L-alanyl-D-glutamyl-L-lysine + ADP + Phosphate + H+  (cytosol)
   Genes: sdp:NCTC12225_02039

2. Udp-N-Acetylmuramoyl-L-Alanyl-D-Glutamyl-L-Lysine:Alanyl-D-Alanine Ligase (Adp-Forming), EC 6.3.2.10
   UDP-N-acetylmuramoyl-L-alanyl-D-glutamyl-L-lysine + ATP + Ala-Ala ⇌ UDP-N-acetylmuramoyl-L-alanyl-D-glutamyl-L-lysyl-D-alanyl-D-alanine + ADP + Phosphate + H+  (cytosol)
   Genes: sdp:NCTC12225_00814 or halk:CUU95_12670 or hmo:HM1_1592 or thu:AC731_011185

3. Undecaprenyl-diphosphate phosphohydrolase, EC 3.6.1.27
   Bactoprenyl diphosphate + H2O → Phosphate + 2 H+ + Undecaprenylphosphate  (cytosol)
   Genes: sdp:NCTC12225_01582 or ssd:SPSINT_0393

4. Udpmurac(Oyl-L-Ala-D-Gamma-Glu-L-Lys-D-Ala-D-Ala):Undecaprenyl-Phosphate Phospho-N-Acetylmuramoyl-Pentapeptide-Transferase, EC 2.7.8.13
   Undecaprenylphosphate + UDPMurAc(oyl-L-Ala-D-gamma-Glu-L-Lys-D-Ala-D-Ala) ⇌ MurAc(oyl-L-Ala-D-gamma-Glu-L-Lys-D-Ala-D-Ala)-diphospho- undecaprenol + UMP  (cytosol)
   Genes: sdp:NCTC12225_01866

5. Udp-N-Acetylmuramoyl-L-Alanyl-Gamma-D-Glutamyl-Meso-2,6-Diaminopimeloyl-D-Alanyl-D-Alanine:Undecaprenyl-Phosphate Phospho-N-Acetylmuramoyl-Pentapeptide-Transferase, EC 2.7.8.13
   UDP-N-acetylmuramoyl-L-alanyl-D-glutamyl-6-carboxy-L-lysyl-D-alanyl- D-alanine + Undecaprenylphosphate ⇌ UMP + Undecaprenyl-diphospho-N-acetylmuramoyl-L-alanyl-D-glutamyl-meso-2-6-diaminopimeloyl-D-alanyl-D-alanine  (cytosol)
   Genes: sdp:NCTC12225_01866

6. Udp-N-Acetyl-D-Glucosamine:Undecaprenyl-Diphospho-N-Acetylmuramoyl-L-Alanyl-Gamma-D-Glutamyl-Meso-2,6-Diaminopimeloyl-D-Alanyl-D-Alanine 4-Beta-N-Acetylglucosaminlytransferase, EC 2.4.1.227
   Undecaprenyl-diphospho-N-acetylmuramoyl-L-alanyl-D-glutamyl-meso-2-6-diaminopimeloyl-D-alanyl-D-alanine + UDP-N-acetylglucosamine ⇌ Undecaprenyl-diphospho-N-acetylmuramoyl--N-acetylglucosamine-L-ala-D-glu-meso-2-6-diaminopimeloyl-D-ala-D-ala + UDP  (cytosol)
   Genes: sdp:NCTC12225_01581 or lxy:O159_16300

7. Udp-N-Acetyl-D-Glucosamine:N-Acetyl-Alpha-D-Muramyl(Oyl-L-Ala-Gamma-D-Glu-L-Lys-D-Ala-D-Ala)-Diphosphoundecaprenol 4-Beta-N-Acetylglucosaminlytransferase, EC 2.4.1.227
   MurAc(oyl-L-Ala-D-gamma-Glu-L-Lys-D-Ala-D-Ala)-diphospho- undecaprenol + UDP-N-acetylglucosamine ⇌ Undecaprenyl-diphospho-N-acetylmuramoyl-(N-acetylglucosamine)-L-alanyl-gamma-D-glutamyl-L-lysyl-D-alanyl-D-alanine + UDP  (cytosol)
   Genes: sdp:NCTC12225_01581 or lxy:O159_16300

Genes: sdp:NCTC12225_01581, lxy:O159_16300, sdp:NCTC12225_01866, sdp:NCTC12225_00814, halk:CUU95_12670, hmo:HM1_1592, thu:AC731_011185, sdp:NCTC12225_02039, sdp:NCTC12225_01582, ssd:SPSINT_0393